Pathway: Taurine and hypotaurine metabolism - Yersinia enterocolitica (type O:5) YE53/03
KEGG pathway yee00430
Organism: Yersinia enterocolitica (type O:5) YE53/03 (Prokaryotes > Bacteria > Enterobacteria > Yersinia)
Genes are placed on KEGG's reference pathway by orthology. The organism may not use every step.
Class: Metabolism > Metabolism of other amino acids

Phosphate acetyltransferase-acetate kinase pathway, acetyl-CoA => acetate (module M00579, complete in this genome)
1) Acetyl-CoA <=> Acetyl phosphate. Acetyl-CoA + Orthophosphate <=> CoA + Acetyl phosphate (R00230, EC 2.3.1.8). Catalysed by phosphate acetyltransferase: pta (YE5303_11231).
2) Acetyl phosphate <=> Acetate. ATP + Acetate <=> ADP + Acetyl phosphate (R00315, EC 2.7.2.1). Catalysed by acetate kinase: ack (YE5303_11241).

Further reactions
- L-Cysteate => Taurine. L-Cysteate <=> Taurine + CO2 (R01682, EC 4.1.1.15). Catalysed by glutamate decarboxylase: gadA (YE5303_02691).
- Taurine => 5-L-Glutamyl-taurine. (5-L-Glutamyl)-peptide + Taurine <=> Peptide + 5-L-Glutamyl-taurine (R01687, EC 2.3.2.2). Catalysed by gamma-glutamyltranspeptidase / glutathione hydrolase: ggt (YE5303_36331).
- Taurine => Aminoacetaldehyde + Sulfite. Taurine + 2-Oxoglutarate + Oxygen <=> Sulfite + Aminoacetaldehyde + Succinate + CO2 (R05320, EC 1.14.11.17). Catalysed by taurine dioxygenase: ssiD (YE5303_37781).
- 3-Sulfino-L-alanine => Hypotaurine. 3-Sulfino-L-alanine <=> Hypotaurine + CO2 (R02466, EC 4.1.1.15). Catalysed by glutamate decarboxylase: gadA.

Compounds on the reference map, across all species
Pyruvate; Acetyl-CoA; L-Glutamate; 2-Oxoglutarate; Acetate; L-Alanine; Acetaldehyde; Sulfite; L-Cysteine; Acetyl phosphate; Taurine; L-Cysteate; Hypotaurine; Sulfoacetaldehyde; 3-Sulfino-L-alanine; Cysteamine; Taurocyamine; N-Phosphotaurocyamine; Taurocholate; 2-Hydroxyethanesulfonate; 5-L-Glutamyl-taurine; Aminoacetaldehyde; Sulfoacetate; Sulfoacetyl-CoA

Modules complete in this genome
- Phosphate acetyltransferase-acetate kinase pathway, acetyl-CoA => acetate (M00579)

Related pathways
- Cysteine and methionine metabolism; Cyanoamino acid metabolism; Glutathione metabolism; Pyruvate metabolism; Sulfur metabolism
